Pathway: Purine metabolism - Exiguobacterium sp. MH3
KEGG pathway exm00230
Organism: Exiguobacterium sp. MH3 (Prokaryotes > Bacteria > Bacilli > Exiguobacterium)
Projected from a reference pathway through KEGG orthologs, so not all of it need apply to this organism.
Class: Metabolism > Nucleotide metabolism

[De novo purine biosynthesis, PRPP + glutamine => IMP (module M00048, complete in this genome)]
1) 5-Phospho-alpha-D-ribose 1-diphosphate + L-Glutamine => 5-Phosphoribosylamine. 5-Phosphoribosylamine + Diphosphate + L-Glutamate <=> L-Glutamine + 5-Phospho-alpha-D-ribose 1-diphosphate + H2O (R01072, EC 2.4.2.14). Catalysed by amidophosphoribosyltransferase: U719_02385.
2) 5-Phosphoribosylamine => 5'-Phosphoribosylglycinamide. ATP + 5-Phosphoribosylamine + Glycine <=> ADP + Orthophosphate + 5'-Phosphoribosylglycinamide (R04144, EC 6.3.4.13). Catalysed by phosphoribosylamine---glycine ligase: U719_02405.
3) 5'-Phosphoribosylglycinamide => 5'-Phosphoribosyl-N-formylglycinamide. 10-Formyltetrahydrofolate + 5'-Phosphoribosylglycinamide <=> Tetrahydrofolate + 5'-Phosphoribosyl-N-formylglycinamide (R04325, EC 2.1.2.2). Catalysed by phosphoribosylglycinamide formyltransferase 1: U719_02395.
4) 5'-Phosphoribosyl-N-formylglycinamide => 2-(Formamido)-N1-(5'-phosphoribosyl)acetamidine. ATP + 5'-Phosphoribosyl-N-formylglycinamide + L-Glutamine + H2O <=> ADP + Orthophosphate + 2-(Formamido)-N1-(5'-phosphoribosyl)acetamidine + L-Glutamate (R04463, EC 6.3.5.3). Catalysed by phosphoribosylformylglycinamidine synthase subunit PurS: U719_02370; phosphoribosylformylglycinamidine synthase subunit PurQ / glutaminase: U719_02375; phosphoribosylformylglycinamidine synthase subunit PurL: U719_02380.
5) 2-(Formamido)-N1-(5'-phosphoribosyl)acetamidine => Aminoimidazole ribotide. ATP + 2-(Formamido)-N1-(5'-phosphoribosyl)acetamidine <=> ADP + Orthophosphate + Aminoimidazole ribotide (R04208, EC 6.3.3.1). Catalysed by phosphoribosylformylglycinamidine cyclo-ligase: U719_02390.
6) Aminoimidazole ribotide => 5-Carboxyamino-1-(5-phospho-D-ribosyl)imidazole. ATP + Aminoimidazole ribotide + HCO3- <=> ADP + Orthophosphate + 5-Carboxyamino-1-(5-phospho-D-ribosyl)imidazole (R07404, EC 6.3.4.18). Catalysed by 5-(carboxyamino)imidazole ribonucleotide synthase: U719_02355.
7) 5-Carboxyamino-1-(5-phospho-D-ribosyl)imidazole <=> 1-(5-Phospho-D-ribosyl)-5-amino-4-imidazolecarboxylate (R07405, EC 5.4.99.18). Catalysed by 5-(carboxyamino)imidazole ribonucleotide mutase: U719_02350.
8) 1-(5-Phospho-D-ribosyl)-5-amino-4-imidazolecarboxylate <=> 1-(5'-Phosphoribosyl)-5-amino-4-(N-succinocarboxamide)-imidazole. ATP + 1-(5-Phospho-D-ribosyl)-5-amino-4-imidazolecarboxylate + L-Aspartate <=> ADP + Orthophosphate + 1-(5'-Phosphoribosyl)-5-amino-4-(N-succinocarboxamide)-imidazole (R04591, EC 6.3.2.6). Catalysed by phosphoribosylaminoimidazole-succinocarboxamide synthase: U719_02365.
9) 1-(5'-Phosphoribosyl)-5-amino-4-(N-succinocarboxamide)-imidazole <=> 1-(5'-Phosphoribosyl)-5-amino-4-imidazolecarboxamide. 1-(5'-Phosphoribosyl)-5-amino-4-(N-succinocarboxamide)-imidazole <=> Fumarate + 1-(5'-Phosphoribosyl)-5-amino-4-imidazolecarboxamide (R04559, EC 4.3.2.2). Catalysed by adenylosuccinate lyase: U719_02360.
10) 1-(5'-Phosphoribosyl)-5-amino-4-imidazolecarboxamide => 1-(5'-Phosphoribosyl)-5-formamido-4-imidazolecarboxamide. 10-Formyltetrahydrofolate + 1-(5'-Phosphoribosyl)-5-amino-4-imidazolecarboxamide <=> Tetrahydrofolate + 1-(5'-Phosphoribosyl)-5-formamido-4-imidazolecarboxamide (R04560, EC 2.1.2.3). Catalysed by phosphoribosylaminoimidazolecarboxamide formyltransferase / IMP cyclohydrolase: U719_02400.
11) 1-(5'-Phosphoribosyl)-5-formamido-4-imidazolecarboxamide <=> IMP. IMP + H2O <=> 1-(5'-Phosphoribosyl)-5-formamido-4-imidazolecarboxamide (R01127, EC 3.5.4.10). Catalysed by phosphoribosylaminoimidazolecarboxamide formyltransferase / IMP cyclohydrolase: U719_02400.

[Guanine ribonucleotide biosynthesis, IMP => GDP,GTP (module M00050, complete in this genome)]
1) IMP => Xanthosine 5'-phosphate. IMP + NAD+ + H2O <=> Xanthosine 5'-phosphate + NADH + H+ (R01130, EC 1.1.1.205). Catalysed by IMP dehydrogenase: U719_16595.
2) Xanthosine 5'-phosphate => GMP. ATP + Xanthosine 5'-phosphate + Ammonia <=> AMP + Diphosphate + GMP (R01230, EC 6.3.5.2). Catalysed by GMP synthase (glutamine-hydrolysing): U719_02255. Alternatively: ATP + Xanthosine 5'-phosphate + L-Glutamine + H2O <=> AMP + Diphosphate + GMP + L-Glutamate (R01231, EC 6.3.5.2). Catalysed by GMP synthase (glutamine-hydrolysing): U719_02255.
3) GMP <=> GDP. ATP + GMP <=> ADP + GDP (R00332, EC 2.7.4.8). Catalysed by guanylate kinase: U719_08375, U719_10880.
4) GDP <=> GTP. ATP + GDP <=> ADP + GTP (R00330, EC 2.7.4.6). Catalysed by nucleoside-diphosphate kinase: U719_10205.

[Adenine ribonucleotide biosynthesis, IMP => ADP,ATP (module M00049, complete in this genome)]
1) IMP => N6-(1,2-Dicarboxyethyl)-AMP. GTP + IMP + L-Aspartate <=> GDP + Orthophosphate + N6-(1,2-Dicarboxyethyl)-AMP (R01135, EC 6.3.4.4). Catalysed by adenylosuccinate synthase: U719_16450.
2) N6-(1,2-Dicarboxyethyl)-AMP => AMP. N6-(1,2-Dicarboxyethyl)-AMP <=> Fumarate + AMP (R01083, EC 4.3.2.2). Catalysed by adenylosuccinate lyase: U719_02360.
3) AMP <=> ADP. ATP + AMP <=> 2 ADP (R00127, EC 2.7.4.3). Catalysed by adenylate kinase: U719_00590.
4) ADP <=> ATP. ATP + NDP <=> ADP + Nucleoside triphosphate (R00331, EC 2.7.4.6). Catalysed by nucleoside-diphosphate kinase: U719_10205.

[Deoxyribonucleotide biosynthesis, ADP/GDP/CDP/UDP => dATP/dGTP/dCTP/dUTP (module M00053, complete in this genome)]
1) ADP => dADP. dADP + Thioredoxin disulfide + H2O <=> Thioredoxin + ADP (R02017, EC 1.17.4.1). Catalysed by ribonucleoside-diphosphate reductase alpha chain: U719_12665; ribonucleoside-diphosphate reductase beta chain: U719_12655.
2) dADP <=> dATP. ATP + dADP <=> ADP + dATP (R01137, EC 2.7.4.6). Catalysed by nucleoside-diphosphate kinase: U719_10205.
3) New starting compound: GDP => dGDP. dGDP + Thioredoxin disulfide + H2O <=> GDP + Thioredoxin (R02019, EC 1.17.4.1). Catalysed by ribonucleoside-diphosphate reductase alpha chain: U719_12665; ribonucleoside-diphosphate reductase beta chain: U719_12655.
4) dGDP <=> dGTP. ATP + dGDP <=> ADP + dGTP (R01857, EC 2.7.4.6). Catalysed by nucleoside-diphosphate kinase: U719_10205.
5) New starting compound: CDP => dCDP. dCDP + Thioredoxin disulfide + H2O <=> Thioredoxin + CDP (R02024, EC 1.17.4.1). Catalysed by ribonucleoside-diphosphate reductase alpha chain: U719_12665; ribonucleoside-diphosphate reductase beta chain: U719_12655.
6) dCDP => dCTP. ATP + dCDP <=> ADP + dCTP (R02326, EC 2.7.4.6). Catalysed by nucleoside-diphosphate kinase: U719_10205.
7) New starting compound: UDP => dUDP. dUDP + Thioredoxin disulfide + H2O <=> Thioredoxin + UDP (R02018, EC 1.17.4.1). Catalysed by ribonucleoside-diphosphate reductase alpha chain: U719_12665; ribonucleoside-diphosphate reductase beta chain: U719_12655.
8) dUDP => dUTP. ATP + dUDP <=> ADP + dUTP (R02331, EC 2.7.4.6). Catalysed by nucleoside-diphosphate kinase: U719_10205.

[Adenine ribonucleotide degradation, AMP => Urate (module M00958, partly present)]
1) AMP => IMP. Reaction R00181. No gene is listed for this step.
2) IMP => Inosine. IMP + H2O <=> Inosine + Orthophosphate (R01126, EC 3.1.3.5). Catalysed by 5'-nucleotidase: U719_12840.
3) From the substrate of step 1: AMP => Adenosine. AMP + H2O <=> Adenosine + Orthophosphate (R00183, EC 3.1.3.5). Catalysed by 5'-nucleotidase: U719_12840.
4) Adenosine => Inosine. Adenosine + H2O <=> Inosine + Ammonia (R01560, EC 3.5.4.4). Catalysed by purine-nucleoside/S-methyl-5'-thioadenosine phosphorylase / adenosine deaminase: U719_11020.
5) Inosine <=> Hypoxanthine. Inosine + Orthophosphate <=> Hypoxanthine + alpha-D-Ribose 1-phosphate (R01863, EC 2.4.2.1). Catalysed by purine-nucleoside phosphorylase: U719_05235; purine-nucleoside phosphorylase: deoD (U719_03085); purine-nucleoside/S-methyl-5'-thioadenosine phosphorylase / adenosine deaminase: U719_11020.
6) Hypoxanthine => Xanthine. Reaction R01768 or R01769. No gene is listed for this step.
7) Xanthine => Urate. Reaction R02103 or R02107. No gene is listed for this step.

[Guanine ribonucleotide degradation, GMP => Urate (module M00959, partly present)]
1) GMP => Guanosine. GMP + H2O <=> Guanosine + Orthophosphate (R01227, EC 3.1.3.5). Catalysed by 5'-nucleotidase: U719_12840.
2) Guanosine <=> Guanine. Guanosine + Orthophosphate <=> Guanine + alpha-D-Ribose 1-phosphate (R02147, EC 2.4.2.1). Catalysed by purine-nucleoside phosphorylase: U719_05235; purine-nucleoside phosphorylase: deoD; purine-nucleoside/S-methyl-5'-thioadenosine phosphorylase / adenosine deaminase: U719_11020.
3) Guanine => Xanthine. Reaction R01676. No gene is listed for this step.
4) Xanthine => Urate. Reaction R02103 or R02107. No gene is listed for this step.

[Further reactions]
  D-Ribose 5-phosphate => 5-Phospho-alpha-D-ribose 1-diphosphate. ATP + D-Ribose 5-phosphate <=> AMP + 5-Phospho-alpha-D-ribose 1-diphosphate (R01049, EC 2.7.6.1). Catalysed by ribose-phosphate pyrophosphokinase: U719_00125.
  1-(5'-Phosphoribosyl)-5-amino-4-imidazolecarboxamide <=> 5-Amino-4-imidazolecarboxyamide. 1-(5'-Phosphoribosyl)-5-amino-4-imidazolecarboxamide + Diphosphate <=> 5-Amino-4-imidazolecarboxyamide + 5-Phospho-alpha-D-ribose 1-diphosphate (R04378, EC 2.4.2.7). Catalysed by adenine phosphoribosyltransferase: U719_11680.
  Adenine => Hypoxanthine. Adenine + H2O <=> Hypoxanthine + Ammonia (R01244, EC 3.5.4.2). Catalysed by adenine deaminase: U719_02615, U719_02410.
  Hypoxanthine => IMP. IMP + Diphosphate <=> Hypoxanthine + 5-Phospho-alpha-D-ribose 1-diphosphate (R01132, EC 2.4.2.8). Catalysed by hypoxanthine phosphoribosyltransferase: U719_00180, U719_04685.
  Adenine <=> Deoxyadenosine. Deoxyadenosine + Orthophosphate <=> Adenine + 2-Deoxy-D-ribose 1-phosphate (R02557, EC 2.4.2.1). Catalysed by purine-nucleoside phosphorylase: U719_05235; purine-nucleoside phosphorylase: deoD.
  Deoxyadenosine => dAMP. ATP + Deoxyadenosine <=> ADP + dAMP (R02089, EC 2.7.1.76). Catalysed by deoxyadenosine/deoxycytidine kinase: U719_16645.
  dAMP <=> dADP. ATP + dAMP <=> ADP + dADP (R01547, EC 2.7.4.3). Catalysed by adenylate kinase: U719_00590.
  dAMP <=> Deoxyadenosine. dAMP + H2O <=> Deoxyadenosine + Orthophosphate (R02088, EC 3.1.3.5). Catalysed by 5'-nucleotidase: U719_12840.
  Deoxyinosine <=> Hypoxanthine. Deoxyinosine + Orthophosphate <=> Hypoxanthine + 2-Deoxy-D-ribose 1-phosphate (R02748, EC 2.4.2.1). Catalysed by purine-nucleoside phosphorylase: U719_05235; purine-nucleoside phosphorylase: deoD.
  AMP <=> Adenine. AMP + Diphosphate <=> Adenine + 5-Phospho-alpha-D-ribose 1-diphosphate (R00190, EC 2.4.2.7). Catalysed by adenine phosphoribosyltransferase: U719_11680.
  Adenosine <=> Adenine. Adenosine + Orthophosphate <=> Adenine + alpha-D-Ribose 1-phosphate (R01561, EC 2.4.2.1). Catalysed by purine-nucleoside phosphorylase: U719_05235; purine-nucleoside phosphorylase: deoD; purine-nucleoside/S-methyl-5'-thioadenosine phosphorylase / adenosine deaminase: U719_11020.
  Xanthine => Xanthosine 5'-phosphate. Xanthosine 5'-phosphate + Diphosphate <=> Xanthine + 5-Phospho-alpha-D-ribose 1-diphosphate (R02142, EC 2.4.2.22, 2.4.2.8). Catalysed by hypoxanthine phosphoribosyltransferase: U719_00180, U719_04685; xanthine phosphoribosyltransferase: U719_01110.
  Xanthosine 5'-phosphate => Xanthosine. Xanthosine 5'-phosphate + H2O <=> Xanthosine + Orthophosphate (R02719, EC 3.1.3.5). Catalysed by 5'-nucleotidase: U719_12840.
  Xanthosine <=> Xanthine. Xanthosine + Orthophosphate <=> Xanthine + alpha-D-Ribose 1-phosphate (R02297, EC 2.4.2.1). Catalysed by purine-nucleoside phosphorylase: U719_05235; purine-nucleoside phosphorylase: deoD.
  ATP => dATP. ATP + Formate <=> dATP + CO2 + H2O (R11634, EC 1.1.98.6). Catalysed by ribonucleoside-triphosphate reductase (formate): U719_05455.
  GMP => IMP. IMP + Ammonia + NADP+ <=> GMP + NADPH + H+ (R01134, EC 1.7.1.7). Catalysed by GMP reductase: U719_09610.
  Guanine => GMP. GMP + Diphosphate <=> Guanine + 5-Phospho-alpha-D-ribose 1-diphosphate (R01229, EC 2.4.2.22, 2.4.2.8). Catalysed by hypoxanthine phosphoribosyltransferase: U719_00180, U719_04685; xanthine phosphoribosyltransferase: U719_01110.
  dGTP => dGMP. dGTP + H2O <=> dGMP + Diphosphate (R01855, EC 3.6.1.-). Catalysed by XTP/dITP diphosphohydrolase: U719_11970.
  dGMP <=> Deoxyguanosine. dGMP + H2O <=> Deoxyguanosine + Orthophosphate (R01968, EC 3.1.3.5). Catalysed by 5'-nucleotidase: U719_12840.
  Deoxyguanosine <=> dGMP. ATP + Deoxyguanosine <=> ADP + dGMP (R01967, EC 2.7.1.113). Catalysed by deoxyguanosine kinase: U719_16650.
  dGMP <=> dGDP. ATP + dGMP <=> ADP + dGDP (R02090, EC 2.7.4.8). Catalysed by guanylate kinase: U719_08375, U719_10880.
  N6-Succino-2-amino-2'-deoxyadenylate => dZMP. N6-Succino-2-amino-2'-deoxyadenylate <=> dZMP + Fumarate (R12851, EC 4.3.2.2). Catalysed by adenylosuccinate lyase: U719_02360.
  dZMP => dZDP. dZMP + ATP <=> dZDP + ADP (R12852, EC 2.7.4.8). Catalysed by guanylate kinase: U719_08375, U719_10880.
  dZDP => dZTP. dZDP + ATP <=> dZTP + ADP (R12853, EC 2.7.4.6). Catalysed by nucleoside-diphosphate kinase: U719_10205.
  Deoxyguanosine <=> Guanine. Deoxyguanosine + Orthophosphate <=> Guanine + 2-Deoxy-D-ribose 1-phosphate (R01969, EC 2.4.2.1). Catalysed by purine-nucleoside phosphorylase: U719_05235; purine-nucleoside phosphorylase: deoD.
  GTP => Guanosine 3'-diphosphate 5'-triphosphate. ATP + GTP <=> AMP + Guanosine 3'-diphosphate 5'-triphosphate (R00429, EC 2.7.6.5). Catalysed by GTP diphosphokinase / guanosine-3',5'-bis(diphosphate) 3'-diphosphatase: U719_11675; GTP pyrophosphokinase: U719_11445.
  Guanosine 3'-diphosphate 5'-triphosphate <=> Guanosine 3',5'-bis(diphosphate). Guanosine 3'-diphosphate 5'-triphosphate + H2O <=> Guanosine 3',5'-bis(diphosphate) + Orthophosphate (R03409, EC 3.6.1.11, 3.6.1.40). Catalysed by exopolyphosphatase / guanosine-5'-triphosphate,3'-diphosphate pyrophosphatase: U719_04430.
  Guanosine 3',5'-bis(diphosphate) <=> GDP. Guanosine 3',5'-bis(diphosphate) + H2O <=> GDP + Diphosphate (R00336, EC 3.1.7.2). Catalysed by GTP diphosphokinase / guanosine-3',5'-bis(diphosphate) 3'-diphosphatase: U719_11675.
  GTP => dGTP. GTP + Formate <=> dGTP + CO2 + H2O (R11633, EC 1.1.98.6). Catalysed by ribonucleoside-triphosphate reductase (formate): U719_05455.
  IDP <=> ITP. ATP + IDP <=> ADP + ITP (R00722, EC 2.7.4.6). Catalysed by nucleoside-diphosphate kinase: U719_10205.
  ITP => IMP. ITP + H2O <=> IMP + Diphosphate (R00720, EC 3.6.1.66). Catalysed by XTP/dITP diphosphohydrolase: U719_11970.
  ADP-ribose => D-Ribose 5-phosphate. ADP-ribose + H2O <=> AMP + D-Ribose 5-phosphate (R01054, EC 3.6.1.13, 3.6.1.-). Catalysed by ADP-ribose diphosphatase: U719_05215.
  alpha-D-Ribose 1-phosphate <=> D-Ribose 5-phosphate (R01057, EC 5.4.2.2, 5.4.2.7). Catalysed by phosphoglucomutase: U719_03590; phosphopentomutase: U719_05230.
  XTP => Xanthosine 5'-phosphate. XTP + H2O <=> Xanthosine 5'-phosphate + Diphosphate (R02720, EC 3.6.1.66). Catalysed by XTP/dITP diphosphohydrolase: U719_11970.
  dIDP <=> dITP. ATP + dIDP <=> ADP + dITP (R03530, EC 2.7.4.6). Catalysed by nucleoside-diphosphate kinase: U719_10205.
  dITP => 2'-Deoxyinosine 5'-phosphate. dITP + H2O <=> 2'-Deoxyinosine 5'-phosphate + Diphosphate (R03531, EC 3.6.1.66). Catalysed by XTP/dITP diphosphohydrolase: U719_11970.
  2',3'-Cyclic AMP => 3'-AMP. 2',3'-Cyclic AMP + H2O <=> 3'-AMP (R03537, EC 3.1.4.16). Catalysed by 2',3'-cyclic-nucleotide 2'-phosphodiesterase / 3'-nucleotidase: U719_06370; 2',3'-cyclic-nucleotide 2'-phosphodiesterase: U719_05365.
  3'-AMP => Adenosine. 3'-AMP + H2O <=> Adenosine + Orthophosphate (R01562, EC 3.1.3.6). Catalysed by 2',3'-cyclic-nucleotide 2'-phosphodiesterase / 3'-nucleotidase: U719_06370.
  2',3'-Cyclic GMP => Guanosine 3'-phosphate. 2',3'-Cyclic GMP + H2O <=> Guanosine 3'-phosphate (R05135, EC 3.1.4.16). Catalysed by 2',3'-cyclic-nucleotide 2'-phosphodiesterase / 3'-nucleotidase: U719_06370; 2',3'-cyclic-nucleotide 2'-phosphodiesterase: U719_05365.
  Guanosine 3'-phosphate => Guanosine. Guanosine 3'-phosphate + H2O <=> Guanosine + Orthophosphate (R02148, EC 3.1.3.6). Catalysed by 2',3'-cyclic-nucleotide 2'-phosphodiesterase / 3'-nucleotidase: U719_06370.

[Modules complete in this genome]
  De novo purine biosynthesis, PRPP + glutamine => IMP (M00048)
  Adenine ribonucleotide biosynthesis, IMP => ADP,ATP (M00049)
  Guanine ribonucleotide biosynthesis, IMP => GDP,GTP (M00050)
  Deoxyribonucleotide biosynthesis, ADP/GDP/CDP/UDP => dATP/dGTP/dCTP/dUTP (M00053)
  PRPP biosynthesis, ribose-5P => PRPP (M00005)
